SRR9220391.asm1 (Gibbons-Lab/2021_microbiome_course_data): Transport, Outer Membrane Porin (part 2 of 2)
Organism: an organism or community that the file does not name
286 reactions and 11 genes.
The model file names no subsystems; reactions are grouped by the subsystem or pathway that their identifiers have in BiGG, VMH, KEGG or MetaCyc, so a group may be only a fragment of its pathway.

142. Glyceraldehyde transport via diffusion (extracellular to periplasm) (GLYALDtex)
   D-Glyceraldehyde [extracellular space] <=> D-Glyceraldehyde [periplasm]
   Genes: k141_110_19 or k141_125_166 or k141_59_9 or k141_88_5

143. Glycine betaine transport via diffusion (extracellular to periplasm) (GLYBtex)
   Glycine betaine [extracellular space] <=> Glycine betaine [periplasm]
   Genes: k141_110_19 or k141_125_166 or k141_59_9 or k141_88_5

144. Glycerol-2-phosphate transport via diffusion (extracellular to periplasm) (GLYC2Ptex)
   Glycerol 2-phosphate [extracellular space] <=> Glycerol 2-phosphate [periplasm]
   Genes: k141_110_19 or k141_125_166 or k141_59_9 or k141_88_5

145. Glycerol-3-phosphate transport via diffusion (extracellular to periplasm) (GLYC3Ptex)
   Glycerol 3-phosphate [extracellular space] <=> Glycerol 3-phosphate [periplasm]
   Genes: k141_110_19 or k141_125_166 or k141_59_9 or k141_88_5

146. D-glycerate transport via diffusion (extracellular to periplasm) (GLYCAtex)
   (R)-Glycerate [extracellular space] <=> (R)-Glycerate [periplasm]
   Genes: k141_110_19 or k141_125_166 or k141_59_9 or k141_88_5

147. Glycolate transport via diffusion (extracellular to periplasm) (GLYCLTtex)
   Glycolate [extracellular space] <=> Glycolate [periplasm]
   Genes: k141_110_19 or k141_125_166 or k141_59_9 or k141_88_5

148. Glycerol transport via diffusion (extracellular to periplasm) (GLYCtex)
   Glycerol [extracellular space] <=> Glycerol [periplasm]
   Genes: k141_110_19 or k141_125_166 or k141_59_9 or k141_88_5

149. Glycine transport via diffusion (extracellular to periplasm) (GLYtex)
   Glycine [extracellular space] <=> Glycine [periplasm]
   Genes: k141_110_19 or k141_125_166 or k141_59_9 or k141_88_5

150. GMP transport via diffusion (extracellular to periplasm) (GMPtex)
   GMP [extracellular space] <=> GMP [periplasm]
   Genes: k141_110_19 or k141_125_166 or k141_59_9 or k141_88_5

151. Guanosine transport via diffusion (extracellular to periplasm) (GSNtex)
   Guanosine [extracellular space] <=> Guanosine [periplasm]
   Genes: k141_110_19 or k141_125_166 or k141_59_9 or k141_88_5

152. Glutathione transport via diffusion (extracellular to periplasm) (GTHRDtex)
   Reduced glutathione [extracellular space] <=> Reduced glutathione [periplasm]
   Genes: k141_110_19 or k141_125_166 or k141_59_9 or k141_88_5

153. GTP transport via diffusion (extracellular to periplasm) (GTPtex)
   GTP [extracellular space] <=> GTP [periplasm]
   Genes: k141_110_19 or k141_125_166 or k141_59_9 or k141_88_5

154. Hydrogen peroxide transport via diffusion (external) (H2O2tex)
   Hydrogen peroxide [extracellular space] <=> Hydrogen peroxide [periplasm]
   Genes: k141_110_19 or k141_125_166 or k141_59_9 or k141_88_5 (can also be spontaneous)

155. H2O transport via diffusion (extracellular to periplasm) (H2Otex)
   H2O [extracellular space] <=> H2O [periplasm]
   Genes: k141_110_19 or k141_125_166 or k141_131_22 or k141_29_78 or k141_59_9 or k141_88_5 (can also be spontaneous)

156. H2s transport via diffusion (extracellular to periplasm) (H2Stex)
   Hydrogen sulfide [extracellular space] <=> Hydrogen sulfide [periplasm]
   Genes: k141_110_19 or k141_125_166 or k141_59_9 or k141_88_5

157. Hydrogen transport via diffusion (extracellular to periplasm) (H2tex)
   Hydrogen [extracellular space] <=> Hydrogen [periplasm]
   Genes: k141_110_19 or k141_125_166 or k141_59_9 or k141_88_5 or (k141_100_31 and k141_29_63)

158. 3-hydroxycinnamic acid transport via diffusion (extracellular to periplasm) (HCINNMtex)
   3-hydroxycinnamic acid [extracellular space] <=> 3-hydroxycinnamic acid [periplasm]
   Genes: k141_110_19 or k141_125_166 or k141_59_9 or k141_88_5

159. Mercury (Hg+2) transport via diffusion (extracellular to periplasm) (HG2tex)
   Mercury charged 2 [extracellular space] <=> Mercury charged 2 [periplasm]
   Genes: k141_110_19 or k141_125_166 or k141_59_9 or k141_88_5

160. L-histidine transport via diffusion (extracellular to periplasm) (HIStex)
   L-Histidine [extracellular space] <=> L-Histidine [periplasm]
   Genes: k141_110_19 or k141_125_166 or k141_59_9 or k141_88_5

161. L-homoserine transport via diffusion (extracellular to periplasm) (HOMtex)
   L-Homoserine [extracellular space] <=> L-Homoserine [periplasm]
   Genes: k141_110_19 or k141_125_166 or k141_59_9 or k141_88_5

162. 3-(3-hydroxyphenyl)propionate transport via diffusion (extracellular to periplasm) (HPPPNtex)
   3-(3-hydroxy-phenyl)propionate [extracellular space] <=> 3-(3-hydroxy-phenyl)propionate [periplasm]
   Genes: k141_110_19 or k141_125_166 or k141_59_9 or k141_88_5

163. Hexanoate transport via diffusion (extracellular to periplasm) (HXAtex)
   Hexanoate (n-C6:0) [extracellular space] <=> Hexanoate (n-C6:0) [periplasm]
   Genes: k141_110_19 or k141_125_166 or k141_59_9 or k141_88_5

164. Hypoxanthine transport via diffusion (extracellular to periplasm) (HYXNtex)
   Hypoxanthine [extracellular space] <=> Hypoxanthine [periplasm]
   Genes: k141_110_19 or k141_125_166 or k141_59_9 or k141_88_5

165. Proton transport via diffusion (extracellular to periplasm) (Htex)
   H+ [extracellular space] <=> H+ [periplasm]
   Genes: k141_110_19 or k141_125_166 or k141_59_9 or k141_88_5

166. Citrate transport via diffusion extracellular to periplasm (ICITtex)
   Isocitrate [extracellular space] <=> Isocitrate [periplasm]
   Genes: k141_110_19 or k141_125_166 or k141_59_9 or k141_88_5

167. L-idonate transport via diffusion (extracellular to periplasm) (IDONtex)
   L-Idonate [extracellular space] <=> L-Idonate [periplasm]
   Genes: k141_110_19 or k141_125_166 or k141_59_9 or k141_88_5

168. L-isoleucine transport via diffusion (extracellular to periplasm) (ILEtex)
   L-Isoleucine [extracellular space] <=> L-Isoleucine [periplasm]
   Genes: k141_110_19 or k141_125_166 or k141_59_9 or k141_88_5

169. IMP transport via diffusion (extracellular to periplasm) (IMPtex)
   IMP [extracellular space] <=> IMP [periplasm]
   Genes: k141_110_19 or k141_125_166 or k141_59_9 or k141_88_5

170. Indole transport via diffusion (extracellular to periplasm) (INDOLEtex)
   Indole [extracellular space] <=> Indole [periplasm]
   Genes: k141_110_19 or k141_125_166 or k141_59_9 or k141_88_5

171. Inositol transport via diffusion (extracellular to periplasm) (INSTtex)
   Myo-Inositol [extracellular space] <=> Myo-Inositol [periplasm]
   Genes: k141_110_19 or k141_125_166 or k141_59_9 or k141_88_5

172. Isethionate transport via diffusion (extracellular to periplasm) (ISETACtex)
   Isethionic acid [extracellular space] <=> Isethionic acid [periplasm]
   Genes: k141_110_19 or k141_125_166 or k141_59_9 or k141_88_5

173. Potassium transport via diffusion (extracellular to periplasm) (Ktex)
   Potassium [extracellular space] <=> Potassium [periplasm]
   Genes: k141_110_19 or k141_125_166 or k141_59_9 or k141_88_5

174. L-alanyl-D-glutamate transport via diffusion (extracellular to periplasm) (LALADGLUtex)
   L-alanine-D-glutamate [extracellular space] <=> L-alanine-D-glutamate [periplasm]
   Genes: k141_110_19 or k141_125_166 or k141_59_9 or k141_88_5

175. L-alanyl-L-glutamate transport via diffusion (extracellular to periplasm) (LALALGLUtex)
   L-alanine-L-glutamate [extracellular space] <=> L-alanine-L-glutamate [periplasm]
   Genes: k141_110_19 or k141_125_166 or k141_59_9 or k141_88_5

176. Lactose transport via diffusion (extracellular to periplasm) (LCTStex)
   Lactose [extracellular space] <=> Lactose [periplasm]
   Genes: k141_110_19 or k141_125_166 or k141_59_9 or k141_88_5

177. L-leucine transport via diffusion (extracellular to periplasm) (LEUtex)
   L-Leucine [extracellular space] <=> L-Leucine [periplasm]
   Genes: k141_110_19 or k141_125_166 or k141_59_9 or k141_88_5

178. Lipoate transport via diffusion (extracellular to periplasm) (LIPOtex)
   Lipoate [extracellular space] <=> Lipoate [periplasm]
   Genes: k141_110_19 or k141_125_166 or k141_59_9 or k141_88_5

179. L-lysine transport via diffusion (extracellular to periplasm) (LYStex)
   L-Lysine [extracellular space] <=> L-Lysine [periplasm]
   Genes: k141_110_19 or k141_125_166 or k141_59_9 or k141_88_5

180. L-Lyxose transport via diffusion (extracellular to periplasm) (LYXtex)
   L-Lyxose [extracellular space] <=> L-Lyxose [periplasm]
   Genes: k141_110_19 or k141_125_166 or k141_59_9 or k141_88_5

181. L-lactate transport via diffusion (extracellular to periplasm) (L_LACtex)
   L-Lactate [extracellular space] <=> L-Lactate [periplasm]
   Genes: k141_110_19 or k141_125_166 or k141_59_9 or k141_88_5

182. D-Malate transport via diffusion (extracellular to periplasm) (MALDtex)
   D-Malate [extracellular space] <=> D-Malate [periplasm]
   Genes: k141_110_19 or k141_125_166 or k141_59_9 or k141_88_5

183. Malate transport via diffusion (extracellular to periplasm) (MALtex)
   L-Malate [extracellular space] <=> L-Malate [periplasm]
   Genes: k141_110_19 or k141_125_166 or k141_59_9 or k141_88_5

184. Mannose 6-phosphate transport via diffusion (extracellular to periplasm) (MAN6Ptex)
   D-Mannose 6-phosphate [extracellular space] <=> D-Mannose 6-phosphate [periplasm]
   Genes: k141_110_19 or k141_125_166 or k141_59_9 or k141_88_5

185. 2-O-alpha-mannosyl-D-glycerate transport via diffusion (extracellular to periplasm) (MANGLYCtex)
   2(alpha-D-Mannosyl)-D-glycerate [extracellular space] <=> 2(alpha-D-Mannosyl)-D-glycerate [periplasm]
   Genes: k141_110_19 or k141_125_166 or k141_59_9 or k141_88_5

186. D-mannose transport via diffusion (extracellular to periplasm) (MANtex)
   D-Mannose [extracellular space] <=> D-Mannose [periplasm]
   Genes: k141_110_19 or k141_125_166 or k141_59_9 or k141_88_5

187. Melibiose transport via diffusion (extracellular to periplasm) (MELIBtex)
   Melibiose [extracellular space] <=> Melibiose [periplasm]
   Genes: k141_110_19 or k141_125_166 or k141_59_9 or k141_88_5

188. Methanol transport via diffusion (extracellular to periplasm) (MEOHtex)
   Methanol [extracellular space] <=> Methanol [periplasm]
   Genes: k141_110_19 or k141_125_166 or k141_59_9 or k141_88_5 (can also be spontaneous)

189. D-methionine transport via diffusion (extracellular to periplasm) (METDtex)
   D-Methionine [extracellular space] <=> D-Methionine [periplasm]
   Genes: k141_110_19 or k141_125_166 or k141_59_9 or k141_88_5

190. L-methionine S-oxide diffusion (extracellular) (METSOX1tex)
   L-Methionine Sulfoxide [extracellular space] <=> L-Methionine Sulfoxide [periplasm]
   Genes: k141_110_19 or k141_125_166 or k141_59_9 or k141_88_5

191. L-methionine R-oxide diffusion (extracellular) (METSOX2tex)
   L-methionine-R-sulfoxide [extracellular space] <=> L-methionine-R-sulfoxide [periplasm]
   Genes: k141_110_19 or k141_125_166 or k141_59_9 or k141_88_5

192. L-methionine transport via diffusion (extracellular to periplasm) (METtex)
   L-Methionine [extracellular space] <=> L-Methionine [periplasm]
   Genes: k141_110_19 or k141_125_166 or k141_59_9 or k141_88_5

193. Magnesium (Mg+2) transport via diffusion (extracellular to periplasm) (MG2tex)
   Magnesium [extracellular space] <=> Magnesium [periplasm]
   Genes: k141_110_19 or k141_125_166 or k141_59_9 or k141_88_5

194. S-methyl-L-methionine transport via diffusion (extracellular to periplasm) (MMETtex)
   S-Methyl-L-methionine [extracellular space] <=> S-Methyl-L-methionine [periplasm]
   Genes: k141_110_19 or k141_125_166 or k141_59_9 or k141_88_5

195. Mannitol transport via diffusion (extracellular to periplasm) (MNLtex)
   D-Mannitol [extracellular space] <=> D-Mannitol [periplasm]
   Genes: k141_110_19 or k141_125_166 or k141_59_9 or k141_88_5

196. Manganese (Mn+2) transport via diffusion (extracellular to periplasm) (MNtex)
   Manganese [extracellular space] <=> Manganese [periplasm]
   Genes: k141_110_19 or k141_125_166 or k141_59_9 or k141_88_5

197. Molybdate transport via diffusion (extracellular to periplasm) (MOBDtex)
   Molybdate [extracellular space] <=> Molybdate [periplasm]
   Genes: k141_110_19 or k141_125_166 or k141_59_9 or k141_88_5

198. Methanesulfonate transport via diffusion (extracellular to periplasm) (MSO3tex)
   Methanesulfonate [extracellular space] <=> Methanesulfonate [periplasm]
   Genes: k141_110_19 or k141_125_166 or k141_59_9 or k141_88_5

199. Nitrious oxide transport via diffusion (extracellular to periplasm) (N2Otex)
   Nitrous oxide [extracellular space] <=> Nitrous oxide [periplasm]
   Genes: k141_110_19 or k141_125_166 or k141_59_9 or k141_88_5

200. Nicotinic acid transport via diffusion (extracellular to periplasm) (NACtex)
   Nicotinate [extracellular space] <=> Nicotinate [periplasm]
   Genes: k141_110_19 or k141_125_166 or k141_59_9 or k141_88_5

201. Sodium transport via diffusion (extracellular to periplasm) (NAtex)
   Sodium [extracellular space] <=> Sodium [periplasm]
   Genes: k141_110_19 or k141_125_166 or k141_59_9 or k141_88_5

202. Ammonia transport via diffusion (extracellular to periplasm) (NH4tex)
   Ammonium [extracellular space] <=> Ammonium [periplasm]
   Genes: k141_110_19 or k141_125_166 or k141_59_9 or k141_88_5 (can also be spontaneous)

203. Nickel transport via diffusion (extracellular to periplasm) (NI2tex)
   Nickel [extracellular space] <=> Nickel [periplasm]
   Genes: k141_110_19 or k141_125_166 or k141_59_9 or k141_88_5

204. NMN transport via diffusion (extracellular to periplasm) (NMNtex)
   NMN [extracellular space] <=> NMN [periplasm]
   Genes: k141_110_19 or k141_125_166 or k141_59_9 or k141_88_5

205. Nitrite transport via diffusion (extracellular to periplasm) (NO2tex)
   Nitrite [extracellular space] <=> Nitrite [periplasm]
   Genes: k141_110_19 or k141_125_166 or k141_59_9 or k141_88_5

206. Nitrate transport via diffusion (extracellular to periplasm) (NO3tex)
   Nitrate [extracellular space] <=> Nitrate [periplasm]
   Genes: k141_110_19 or k141_125_166 or k141_59_9 or k141_88_5

207. Nitric oxide transport via diffusion (extracellular to periplasm) (NOtex)
   Nitric oxide [extracellular space] <=> Nitric oxide [periplasm]
   Genes: k141_110_19 or k141_125_166 or k141_59_9 or k141_88_5

208. Superoxide anion transport via diffusion (extracellular to periplasm) (O2Stex)
   Superoxide anion [extracellular space] <=> Superoxide anion [periplasm]
   Genes: k141_110_19 or k141_125_166 or k141_59_9 or k141_88_5

209. Oxygen transport via diffusion (extracellular to periplasm) (O2tex)
   O2 [extracellular space] <=> O2 [periplasm]
   Genes: k141_110_19 or k141_125_166 or k141_59_9 or k141_88_5 (can also be spontaneous)

210. Oxaloacetate transport via diffusion extracellular to periplasm (OAAtex), EC 5.3.2.2
   Oxaloacetate [extracellular space] <=> Oxaloacetate [periplasm]
   Genes: k141_110_19 or k141_125_166 or k141_59_9 or k141_88_5

211. Octanoate transport via diffusion (extracellular to periplasm) (OCTAtex)
   Octanoate (n-C8:0) [extracellular space] <=> Octanoate (n-C8:0) [periplasm]
   Genes: k141_110_19 or k141_125_166 or k141_59_9 or k141_88_5

212. Ornithine transport via diffusion (extracellular to periplasm) (ORNtex)
   Ornithine [extracellular space] <=> Ornithine [periplasm]
   Genes: k141_110_19 or k141_125_166 or k141_59_9 or k141_88_5

213. Orotate transport via diffusion (extracellular to periplasm) (OROTtex)
   Orotate [extracellular space] <=> Orotate [periplasm]
   Genes: k141_110_19 or k141_125_166 or k141_59_9 or k141_88_5

214. Phenethylacetaldehyde transport via diffusion (extracellular to periplasm) (PACALDtex)
   Phenylacetaldehyde [extracellular space] <=> Phenylacetaldehyde [periplasm]
   Genes: k141_110_19 or k141_125_166 or k141_59_9 or k141_88_5

215. Phenethylamine transport via diffusion (extracellular to periplasm) (PEAMNtex)
   Phenethylamine [extracellular space] <=> Phenethylamine [periplasm]
   Genes: k141_110_19 or k141_125_166 or k141_59_9 or k141_88_5

216. Phosphoenolpyruvate transport via diffusion extracellular to periplasm (PEPtex)
   Phosphoenolpyruvate [extracellular space] <=> Phosphoenolpyruvate [periplasm]
   Genes: k141_110_19 or k141_125_166 or k141_59_9 or k141_88_5

217. L-phenylalanine transport via diffusion (extracellular to periplasm) (PHEtex)
   L-Phenylalanine [extracellular space] <=> L-Phenylalanine [periplasm]
   Genes: k141_110_19 or k141_125_166 or k141_59_9 or k141_88_5

218. Phosphate transport via diffusion (extracellular to periplasm) (PItex)
   Phosphate [extracellular space] <=> Phosphate [periplasm]
   Genes: k141_110_19 or k141_125_166 or k141_59_9 or k141_88_5

219. Pantothenate transport via diffusion (extracellular to periplasm) (PNTOtex)
   (R)-Pantothenate [extracellular space] <=> (R)-Pantothenate [periplasm]
   Genes: k141_110_19 or k141_125_166 or k141_59_9 or k141_88_5

220. Propanal transport via diffusion (extracellular to periplasm) (PPALtex)
   Propanal [extracellular space] <=> Propanal [periplasm]
   Genes: k141_110_19 or k141_125_166 or k141_59_9 or k141_88_5

221. Propionate transport via diffusion (PPAtex)
   Propionate (n-C3:0) [extracellular space] <=> Propionate (n-C3:0) [periplasm]
   Genes: k141_110_19 or k141_125_166 or k141_59_9 or k141_88_5

222. 3-phenylpropionate transport via diffusion (extracellular to periplasm) (PPPNtex)
   Phenylpropanoate [extracellular space] <=> Phenylpropanoate [periplasm]
   Genes: k141_110_19 or k141_125_166 or k141_59_9 or k141_88_5

223. Phosphonate transport via diffusion (extracellular to periplasm) (PPTtex)
   Phosphonate [extracellular space] <=> Phosphonate [periplasm]
   Genes: k141_110_19 or k141_125_166 or k141_59_9 or k141_88_5

224. L-Prolinylglycine transport via diffusion (extracellular to periplasm) (PROGLYtex)
   L-Prolinylglycine [extracellular space] <=> L-Prolinylglycine [periplasm]
   Genes: k141_110_19 or k141_125_166 or k141_59_9 or k141_88_5

225. L-proline transport via diffusion (extracellular to periplasm) (PROtex)
   L-Proline [extracellular space] <=> L-Proline [periplasm]
   Genes: k141_110_19 or k141_125_166 or k141_59_9 or k141_88_5

226. Phospho-L-serine transport via diffusion (extracellular to periplasm) (PSERtex)
   O-Phospho-L-serine [extracellular space] <=> O-Phospho-L-serine [periplasm]
   Genes: k141_110_19 or k141_125_166 or k141_59_9 or k141_88_5

227. Pseudouridine transport via diffusion (extracellular to periplasm) (PSURItex)
   Pseudouridine [extracellular space] <=> Pseudouridine [periplasm]
   Genes: k141_110_19 or k141_125_166 or k141_59_9 or k141_88_5

228. Putrescine transport via diffusion (extracellular to periplasm) (PTRCtex)
   Putrescine [extracellular space] <=> Putrescine [periplasm]
   Genes: k141_110_19 or k141_125_166 or k141_59_9 or k141_88_5

229. Pyridoxamine transport via diffusion (extracellular) (PYDAMtex)
   Pyridoxamine [extracellular space] <=> Pyridoxamine [periplasm]
   Genes: k141_110_19 or k141_125_166 or k141_59_9 or k141_88_5

230. Pyridoxine transport via diffusion (extracellular) (PYDXNtex)
   Pyridoxine [extracellular space] <=> Pyridoxine [periplasm]
   Genes: k141_110_19 or k141_125_166 or k141_59_9 or k141_88_5

231. Pyridoxal transport via diffusion (extracellular) (PYDXtex)
   Pyridoxal [extracellular space] <=> Pyridoxal [periplasm]
   Genes: k141_110_19 or k141_125_166 or k141_59_9 or k141_88_5

232. Pyruvate transport via diffusion (extracellular to periplasm) (PYRtex)
   Pyruvate [extracellular space] <=> Pyruvate [periplasm]
   Genes: k141_110_19 or k141_125_166 or k141_59_9 or k141_88_5

233. Quinate transport via diffusion (extracellular to periplasm) (QUIN2tex)
   Quinate [extracellular space] <=> Quinate [periplasm]
   Genes: k141_110_19 or k141_125_166 or k141_59_9 or k141_88_5

234. Ribose 5-phosphate transport via diffusion (extracellular to periplasm) (R5Ptex)
   Alpha-D-Ribose 5-phosphate [extracellular space] <=> Alpha-D-Ribose 5-phosphate [periplasm]
   Genes: k141_110_19 or k141_125_166 or k141_59_9 or k141_88_5

235. Raffinose transport transport via diffusion extracellular to periplasm (RAFFtex)
   Raffinose [extracellular space] <=> Raffinose [periplasm]
   Genes: k141_110_19 or k141_125_166 or k141_59_9 or k141_88_5

236. Ribose transport via diffusion (extracellular to periplasm) (RIBtex)
   D-Ribose [extracellular space] <=> D-Ribose [periplasm]
   Genes: k141_110_19 or k141_125_166 or k141_59_9 or k141_88_5

237. L-rhamnose transport via diffusion (extracellular to periplasm) (RMNtex)
   L-Rhamnose [extracellular space] <=> L-Rhamnose [periplasm]
   Genes: k141_110_19 or k141_125_166 or k141_59_9 or k141_88_5

238. Salmochelin SX via diffusion extracellular to periplasm (SALCHSXtex)
   Salmochelin-SX [extracellular space] <=> Salmochelin-SX [periplasm]
   Genes: k141_110_19 or k141_125_166 or k141_59_9 or k141_88_5

239. D-sorbitol transport via diffusion (extracellular to periplasm) (SBTtex)
   D-Sorbitol [extracellular space] <=> D-Sorbitol [periplasm]
   Genes: k141_110_19 or k141_125_166 or k141_59_9 or k141_88_5

240. Selenate transport via diffusion (extracellular to periplasm) (SELtex)
   Selenate [extracellular space] <=> Selenate [periplasm]
   Genes: k141_110_19 or k141_125_166 or k141_59_9 or k141_88_5

241. L-serine transport via diffusion (extracellular to periplasm) (SERtex)
   L-Serine [extracellular space] <=> L-Serine [periplasm]
   Genes: k141_110_19 or k141_125_166 or k141_59_9 or k141_88_5

242. Shikimate transport via diffusion (extracellular to periplasm) (SKMtex)
   Shikimate [extracellular space] <=> Shikimate [periplasm]
   Genes: k141_110_19 or k141_125_166 or k141_59_9 or k141_88_5

243. Selenite transport via diffusion (extracellular to periplasm) (SLNTtex)
   Selenite [extracellular space] <=> Selenite [periplasm]
   Genes: k141_110_19 or k141_125_166 or k141_59_9 or k141_88_5

244. Sulfite transport via diffusion (extracellular to periplasm) (SO3tex)
   Sulfite [extracellular space] <=> Sulfite [periplasm]
   Genes: k141_110_19 or k141_125_166 or k141_59_9 or k141_88_5

245. Sulfate transport via diffusion (extracellular to periplasm) (SO4tex)
   Sulfate [extracellular space] <=> Sulfate [periplasm]
   Genes: k141_110_19 or k141_125_166 or k141_59_9 or k141_88_5

246. Spermidine transport via diffusion (extracellular to periplasm) (SPMDtex)
   Spermidine [extracellular space] <=> Spermidine [periplasm]
   Genes: k141_110_19 or k141_125_166 or k141_59_9 or k141_88_5

247. Succinate transport via diffusion (extracellular to periplasm) (SUCCtex)
   Succinate [extracellular space] <=> Succinate [periplasm]
   Genes: k141_110_19 or k141_125_166 or k141_59_9 or k141_88_5

248. Sucrose transport transport via diffusion (extracellular to periplasm) (SUCRtex)
   Sucrose [extracellular space] <=> Sucrose [periplasm]
   Genes: k141_110_19 or k141_125_166 or k141_59_9 or k141_88_5

249. Sucrose transport via permease (SUCtpp)
   Sucrose [periplasm] => Sucrose [cytosol]
   Genes: k141_100_95

250. Sulfoaceate transport via diffusion (extracellular to periplasm) (SULFACtex)
   Sulfoacetate [extracellular space] <=> Sulfoacetate [periplasm]
   Genes: k141_110_19 or k141_125_166 or k141_59_9 or k141_88_5

251. D Tagatose transport via diffusion extracellular to periplasm (TAGtex)
   D-Tagatose [extracellular space] <=> D-Tagatose [periplasm]
   Genes: k141_110_19 or k141_125_166 or k141_59_9 or k141_88_5

252. D-tartrate transport via diffusion (extracellular to periplasm) (TARTRDtex)
   D-tartrate [extracellular space] <=> D-tartrate [periplasm]
   Genes: k141_110_19 or k141_125_166 or k141_59_9 or k141_88_5

253. Tartrate transport via diffusion (extracellular to periplasm) (TARTRtex)
   L-tartrate [extracellular space] <=> L-tartrate [periplasm]
   Genes: k141_110_19 or k141_125_166 or k141_59_9 or k141_88_5

254. Taurine transport via diffusion (extracellular to periplasm) (TAURtex)
   Taurine [extracellular space] <=> Taurine [periplasm]
   Genes: k141_110_19 or k141_125_166 or k141_59_9 or k141_88_5

255. Thiocyanate transport via diffusion (extracellular to periplasm) (TCYNTtex)
   Thiocyanate [extracellular space] <=> Thiocyanate [periplasm]
   Genes: k141_110_19 or k141_125_166 or k141_59_9 or k141_88_5

256. Tetrathionate transport via diffusion extracellular to periplasm (TETtex)
   Tetrathionate [extracellular space] <=> Tetrathionate [periplasm]
   Genes: k141_110_19 or k141_125_166 or k141_59_9 or k141_88_5

257. Thymidine transport via diffusion (extracellular to periplasm) (THMDtex)
   Thymidine [extracellular space] <=> Thymidine [periplasm]
   Genes: k141_110_19 or k141_125_166 or k141_59_9 or k141_88_5

258. Thiamine transport via diffusion (extracellular to periplasm) (THMtex)
   Thiamin [extracellular space] <=> Thiamin [periplasm]
   Genes: k141_110_19 or k141_125_166 or k141_59_9 or k141_88_5

259. Phospho-L-threonine transport via diffusion (extracellular to periplasm) (THRPtex)
   L-Threonine O-3-phosphate [extracellular space] <=> L-Threonine O-3-phosphate [periplasm]
   Genes: k141_110_19 or k141_125_166 or k141_59_9 or k141_88_5

260. L-threonine transport via diffusion (extracellular to periplasm) (THRtex)
   L-Threonine [extracellular space] <=> L-Threonine [periplasm]
   Genes: k141_110_19 or k141_125_166 or k141_59_9 or k141_88_5

261. Thymine transport via diffusion (extracellular to periplasm) (THYMtex)
   Thymine [extracellular space] <=> Thymine [periplasm]
   Genes: k141_110_19 or k141_125_166 or k141_59_9 or k141_88_5

262. Trimethylamine N-oxide transport via diffusion (extracellular to periplasm) (TMAOtex)
   Trimethylamine N-oxide [extracellular space] <=> Trimethylamine N-oxide [periplasm]
   Genes: k141_110_19 or k141_125_166 or k141_59_9 or k141_88_5

263. Trimethylamine transport via diffusion (extracellular to periplasm) (TMAtex)
   Trimethylamine [extracellular space] <=> Trimethylamine [periplasm]
   Genes: k141_110_19 or k141_125_166 or k141_59_9 or k141_88_5

264. Trehalose transport via diffusion (extracellular to periplasm) (TREtex)
   Trehalose [extracellular space] <=> Trehalose [periplasm]
   Genes: k141_110_19 or k141_125_166 or k141_59_9 or k141_88_5

265. L-tryptophan transport via diffusion (extracellular to periplasm) (TRPtex)
   L-Tryptophan [extracellular space] <=> L-Tryptophan [periplasm]
   Genes: k141_110_19 or k141_125_166 or k141_59_9 or k141_88_5

266. Thiosulfate transport via diffusion (extracellular to periplasm) (TSULtex)
   Thiosulfate [extracellular space] <=> Thiosulfate [periplasm]
   Genes: k141_110_19 or k141_125_166 or k141_59_9 or k141_88_5

267. Tetracycline transport via diffusion (extracellular to periplasm) (TTRCYCtex)
   Tetracycline [extracellular space] <=> Tetracycline [periplasm]
   Genes: k141_110_19 or k141_125_166 or k141_59_9 or k141_88_5

268. Tyramine transport via diffusion (extracellular to periplasm) (TYMtex)
   Tyramine [extracellular space] <=> Tyramine [periplasm]
   Genes: k141_110_19 or k141_125_166 or k141_59_9 or k141_88_5

269. Phopho-L-tyrosine transport via diffusion (extracellular to periplasm) (TYRPtex)
   Phosphotyrosine [extracellular space] <=> Phosphotyrosine [periplasm]
   Genes: k141_110_19 or k141_125_166 or k141_59_9 or k141_88_5

270. L-tyrosine transport via diffusion (extracellular to periplasm) (TYRtex)
   L-Tyrosine [extracellular space] <=> L-Tyrosine [periplasm]
   Genes: k141_110_19 or k141_125_166 or k141_59_9 or k141_88_5

271. UDP-N-acetyl-D-glucosamine transport via diffusion (extracellular to periplasm) (UACGAMtex)
   UDP-N-acetyl-D-glucosamine [extracellular space] <=> UDP-N-acetyl-D-glucosamine [periplasm]
   Genes: k141_110_19 or k141_125_166 or k141_59_9 or k141_88_5

272. UDP-N-acetyl-D-galactosamine transport via diffusion (extracellular to periplasm) (UDPACGALtex)
   UDP-N-acetyl-D-galactosamine [extracellular space] <=> UDP-N-acetyl-D-galactosamine [periplasm]
   Genes: k141_110_19 or k141_125_166 or k141_59_9 or k141_88_5

273. UDPgalactose transport via diffusion (extracellular to periplasm) (UDPGALtex)
   UDPgalactose [extracellular space] <=> UDPgalactose [periplasm]
   Genes: k141_110_19 or k141_125_166 or k141_59_9 or k141_88_5

274. UDP-D-glucuronate transport via diffusion (extracellular to periplasm) (UDPGLCURtex)
   UDP-D-glucuronate [extracellular space] <=> UDP-D-glucuronate [periplasm]
   Genes: k141_110_19 or k141_125_166 or k141_59_9 or k141_88_5

275. UDPglucose transport via diffusion (extracellular to periplasm) (UDPGtex)
   UDPglucose [extracellular space] <=> UDPglucose [periplasm]
   Genes: k141_110_19 or k141_125_166 or k141_59_9 or k141_88_5

276. UMP transport via diffusion (extracellular to periplasm) (UMPtex)
   UMP [extracellular space] <=> UMP [periplasm]
   Genes: k141_110_19 or k141_125_166 or k141_59_9 or k141_88_5

277. Uric acid transport (URATEtex)
   Urate [extracellular space] <=> Urate [periplasm]
   Genes: k141_110_19 or k141_125_166 or k141_59_9 or k141_88_5

278. Uracil transport via diffusion (extracellular to periplasm) (URAtex)
   Uracil [extracellular space] <=> Uracil [periplasm]
   Genes: k141_110_19 or k141_125_166 or k141_59_9 or k141_88_5

279. Urea transport via diffusion (extracellular to periplasm) (UREAtex)
   Urea [extracellular space] <=> Urea [periplasm]
   Genes: k141_110_19 or k141_125_166 or k141_59_9 or k141_88_5

280. L-valine transport via diffusion (extracellular to periplasm) (VALtex)
   L-Valine [extracellular space] <=> L-Valine [periplasm]
   Genes: k141_110_19 or k141_125_166 or k141_59_9 or k141_88_5

281. Xanthine transport via diffusion (extracellular to periplasm) (XANtex)
   Xanthine [extracellular space] <=> Xanthine [periplasm]
   Genes: k141_110_19 or k141_125_166 or k141_59_9 or k141_88_5

282. XMP transport via diffusion (extracellular to periplasm) (XMPtex)
   Xanthosine 5'-phosphate [extracellular space] <=> Xanthosine 5'-phosphate [periplasm]
   Genes: k141_110_19 or k141_125_166 or k141_59_9 or k141_88_5

283. Xanthosine transport via diffusion (extracellular to periplasm) (XTSNtex)
   Xanthosine [extracellular space] <=> Xanthosine [periplasm]
   Genes: k141_110_19 or k141_125_166 or k141_59_9 or k141_88_5

284. L-xylulose transport via diffusion (extracellular to periplasm) (XYLUtex)
   L-Xylulose [extracellular space] <=> L-Xylulose [periplasm]
   Genes: k141_110_19 or k141_125_166 or k141_59_9 or k141_88_5

285. D-xylose transport via diffusion (extracellular to periplasm) (XYLtex)
   D-Xylose [extracellular space] <=> D-Xylose [periplasm]
   Genes: k141_110_19 or k141_125_166 or k141_59_9 or k141_88_5

286. Zinc (Zn+2) transport via diffusion (extracellular to periplasm) (Zn2tex)
   Zinc [extracellular space] <=> Zinc [periplasm]
   Genes: k141_110_19 or k141_125_166 or k141_59_9 or k141_88_5